One subsystem of rk_A_aegypti (natJimenez/eukaryo_methods), a genome-scale metabolic model of an organism or community that the file does not name: 3 reactions and 183 genes.
The model file names no subsystems; reactions are grouped by the subsystem or pathway that their identifiers have in BiGG, VMH, KEGG or MetaCyc, so a group may be only a fragment of its pathway.

1. phosphatidylcholine 2-acylhydrolase, EC 3.1.1.4
   H2O + Phosphatidylcholine <-> Linoleate + 1-Acyl-sn-glycero-3-phosphocholine  (system)
   Genes: XP_021693544.1 or XP_021695052.1 or XP_021695053.1 or XP_021695054.1 or XP_021695056.1 or XP_021695055.1 or XP_021695057.1 or XP_021695049.1 or XP_001656741.1 or XP_021708496.1 or XP_021698902.1 or XP_021701892.1 or XP_021701891.1 or XP_021701899.1 or XP_021701890.1 or XP_021701969.1 or XP_021701968.1 or XP_021701967.1 or XP_021701966.1 or XP_021701963.1 or XP_021701965.1 or XP_021701964.1 or XP_021701897.1 or XP_021701896.1 or XP_021701895.1 or XP_021701894.1 or XP_021701893.1 or XP_021709686.1 or XP_021709685.1 or XP_021705271.1 or XP_021694135.1 or XP_021695048.1 or XP_001653127.1 or XP_001654921.2 or XP_001654487.2 or XP_021699029.1 or XP_021707467.1 or XP_021707468.1 or XP_001651741.2 or XP_021706845.1 or XP_021706846.1 or XP_001651743.2 or XP_021697529.1 or XP_001656280.2 or XP_021697528.1 or XP_021697530.1
   Note: Included by getKEGGModelForOrganism (using HMMs)

2. MNXR110765, EC 1.14.14.1, 1.14.14.-
   NADPH + Oxygen + H+ + Linoleate <-> H2O + NADP+ + 9(10)-EpOME  (system)
   Genes: XP_021694388.1 or XP_001649103.2 or XP_001655966.1 or XP_021695787.1 or XP_001652930.1 or XP_001658816.2 or XP_001656766.3 or XP_001654558.1 or XP_001654598.1 or XP_001648725.1 or XP_001648726.1 or XP_001648727.1 or XP_001652927.1 or XP_001652926.3 or XP_001651434.2 or XP_021706624.1 or XP_001653674.1 or XP_001653687.3 or XP_001649097.2 or XP_001653673.1 or XP_001653671.1 or XP_001652216.1 or XP_001652218.2 or XP_001653677.1 or XP_021705958.1 or XP_021705963.1 or XP_001653675.1 or XP_021693512.1 or XP_001653676.1 or XP_001652222.1 or XP_001657206.1 or XP_021700263.1 or XP_001649108.2 or XP_021703140.1 or XP_001649107.2 or XP_021705961.1 or XP_021700262.1 or XP_021700264.1 or XP_021700265.1 or XP_011493176.1 or XP_001652217.1 or XP_021705962.1 or XP_001661968.1 or XP_021700373.1 or XP_001653672.1 or XP_001661969.1 or XP_021693513.1 or XP_021702544.1 or XP_001653509.1 or XP_001649095.1 or XP_001649098.2 or XP_001649100.3 or XP_001649101.2 or XP_001649312.1 or XP_021710387.1 or XP_001649311.2 or XP_001653903.2 or XP_001649106.2 or XP_001649932.1 or XP_001649093.1 or XP_001649094.1 or XP_001653678.1 or XP_001653682.1 or XP_001653683.1 or XP_011492959.1 or XP_021703138.1 or XP_021703139.1 or XP_021702543.1 or XP_001653686.1 or XP_021703135.1 or XP_021703137.1 or XP_001653042.2 or XP_021702106.1 or XP_001650160.2 or XP_001653040.2 or XP_021702449.1 or XP_021703682.1 or XP_001657205.2 or XP_001659661.2 or XP_001653043.3 or XP_001656107.2 or XP_001652487.1 or XP_001653689.3 or XP_001652486.1 or XP_021704701.1 or XP_001658387.1 or XP_021703132.1 or XP_001652488.1 or XP_021710177.1 or XP_001653690.1 or XP_001652490.2 or XP_001653688.1 or XP_001650095.3 or XP_001664290.2 or XP_021704573.1 or XP_021699800.1 or XP_001658673.2 or XP_001652922.1 or XP_021705929.1 or XP_001649935.3 or XP_021710980.1 or XP_001663987.1 or XP_001652928.1 or XP_001652925.2 or XP_021705200.1 or XP_021703143.1 or XP_021695812.1 or XP_001658068.2 or XP_001660657.2 or XP_011493771.2 or XP_001664239.2 or XP_001649682.2 or XP_021706633.1 or XP_001662870.1 or XP_001648376.1 or XP_021707901.1 or XP_021708438.1 or XP_021708567.1 or XP_001651778.2 or XP_001662868.2 or XP_021706401.1 or XP_021709352.1 or XP_001662864.3 or XP_001657609.1 or XP_001662865.3 or XP_001661895.1 or XP_001655570.2 or XP_021706634.1 or XP_001663753.1 or XP_001663752.2 or XP_021709045.1 or XP_021709294.1 or XP_021708777.1 or XP_001655568.1 or XP_021709383.1 or XP_021706946.1 or XP_021695385.1
   Note: Included by getKEGGModelForOrganism (using HMMs)

3. MNXR110766, EC 1.14.14.1, 1.14.14.-
   NADPH + Oxygen + H+ + Linoleate <-> H2O + NADP+ + 12(13)-EpOME  (system)
   Genes: XP_021694388.1 or XP_001649103.2 or XP_001655966.1 or XP_021695787.1 or XP_001652930.1 or XP_001658816.2 or XP_001656766.3 or XP_001654558.1 or XP_001654598.1 or XP_001648725.1 or XP_001648726.1 or XP_001648727.1 or XP_001652927.1 or XP_001652926.3 or XP_001651434.2 or XP_021706624.1 or XP_001653674.1 or XP_001653687.3 or XP_001649097.2 or XP_001653673.1 or XP_001653671.1 or XP_001652216.1 or XP_001652218.2 or XP_001653677.1 or XP_021705958.1 or XP_021705963.1 or XP_001653675.1 or XP_021693512.1 or XP_001653676.1 or XP_001652222.1 or XP_001657206.1 or XP_021700263.1 or XP_001649108.2 or XP_021703140.1 or XP_001649107.2 or XP_021705961.1 or XP_021700262.1 or XP_021700264.1 or XP_021700265.1 or XP_011493176.1 or XP_001652217.1 or XP_021705962.1 or XP_001661968.1 or XP_021700373.1 or XP_001653672.1 or XP_001661969.1 or XP_021693513.1 or XP_021702544.1 or XP_001653509.1 or XP_001649095.1 or XP_001649098.2 or XP_001649100.3 or XP_001649101.2 or XP_001649312.1 or XP_021710387.1 or XP_001649311.2 or XP_001653903.2 or XP_001649106.2 or XP_001649932.1 or XP_001649093.1 or XP_001649094.1 or XP_001653678.1 or XP_001653682.1 or XP_001653683.1 or XP_011492959.1 or XP_021703138.1 or XP_021703139.1 or XP_021702543.1 or XP_001653686.1 or XP_021703135.1 or XP_021703137.1 or XP_001653042.2 or XP_021702106.1 or XP_001650160.2 or XP_001653040.2 or XP_021702449.1 or XP_021703682.1 or XP_001657205.2 or XP_001659661.2 or XP_001653043.3 or XP_001656107.2 or XP_001652487.1 or XP_001653689.3 or XP_001652486.1 or XP_021704701.1 or XP_001658387.1 or XP_021703132.1 or XP_001652488.1 or XP_021710177.1 or XP_001653690.1 or XP_001652490.2 or XP_001653688.1 or XP_001650095.3 or XP_001664290.2 or XP_021704573.1 or XP_021699800.1 or XP_001658673.2 or XP_001652922.1 or XP_021705929.1 or XP_001649935.3 or XP_021710980.1 or XP_001663987.1 or XP_001652928.1 or XP_001652925.2 or XP_021705200.1 or XP_021703143.1 or XP_021695812.1 or XP_001658068.2 or XP_001660657.2 or XP_011493771.2 or XP_001664239.2 or XP_001649682.2 or XP_021706633.1 or XP_001662870.1 or XP_001648376.1 or XP_021707901.1 or XP_021708438.1 or XP_021708567.1 or XP_001651778.2 or XP_001662868.2 or XP_021706401.1 or XP_021709352.1 or XP_001662864.3 or XP_001657609.1 or XP_001662865.3 or XP_001661895.1 or XP_001655570.2 or XP_021706634.1 or XP_001663753.1 or XP_001663752.2 or XP_021709045.1 or XP_021709294.1 or XP_021708777.1 or XP_001655568.1 or XP_021709383.1 or XP_021706946.1 or XP_021695385.1
   Note: Included by getKEGGModelForOrganism (using HMMs)

Genes: XP_021694388.1, XP_001649103.2, XP_001655966.1, XP_021695787.1, XP_001652930.1, XP_001658816.2, XP_001656766.3, XP_001654558.1, XP_001654598.1, XP_001648725.1, XP_001648726.1, XP_001648727.1, XP_001652927.1, XP_001652926.3, XP_001651434.2, XP_021706624.1, XP_001653674.1, XP_001653687.3, XP_001649097.2, XP_001653673.1, XP_001653671.1, XP_001652216.1, XP_001652218.2, XP_001653677.1, XP_021705958.1, XP_021705963.1, XP_001653675.1, XP_021693512.1, XP_001653676.1, XP_001652222.1, XP_001657206.1, XP_021700263.1, XP_001649108.2, XP_021703140.1, XP_001649107.2, XP_021705961.1, XP_021700262.1, XP_021700264.1, XP_021700265.1, XP_011493176.1, XP_001652217.1, XP_021705962.1, XP_001661968.1, XP_021700373.1, XP_001653672.1, XP_001661969.1, XP_021693513.1, XP_021702544.1, XP_001653509.1, XP_001649095.1, XP_001649098.2, XP_001649100.3, XP_001649101.2, XP_001649312.1, XP_021710387.1, XP_001649311.2, XP_001653903.2, XP_001649106.2, XP_001649932.1, XP_001649093.1, XP_001649094.1, XP_001653678.1, XP_001653682.1, XP_001653683.1, XP_011492959.1, XP_021703138.1, XP_021703139.1, XP_021702543.1, XP_001653686.1, XP_021703135.1, XP_021703137.1, XP_001653042.2, XP_021702106.1, XP_001650160.2, XP_001653040.2, XP_021702449.1, XP_021703682.1, XP_001657205.2, XP_001659661.2, XP_001653043.3, XP_001656107.2, XP_001652487.1, XP_001653689.3, XP_001652486.1, XP_021704701.1, XP_001658387.1, XP_021703132.1, XP_001652488.1, XP_021710177.1, XP_001653690.1, XP_001652490.2, XP_001653688.1, XP_001650095.3, XP_001664290.2, XP_021704573.1, XP_021699800.1, XP_001658673.2, XP_001652922.1, XP_021705929.1, XP_001649935.3, XP_021710980.1, XP_001663987.1, XP_001652928.1, XP_001652925.2, XP_021705200.1, XP_021703143.1, XP_021695812.1, XP_001658068.2, XP_001660657.2, XP_011493771.2, XP_001664239.2, XP_001649682.2, XP_021706633.1, XP_001662870.1, XP_001648376.1, XP_021707901.1, XP_021708438.1, XP_021708567.1, XP_001651778.2, XP_001662868.2, XP_021706401.1, XP_021709352.1, XP_001662864.3, XP_001657609.1, XP_001662865.3, XP_001661895.1, XP_001655570.2, XP_021706634.1, XP_001663753.1, XP_001663752.2, XP_021709045.1, XP_021709294.1, XP_021708777.1, XP_001655568.1, XP_021709383.1, XP_021706946.1, XP_021695385.1, XP_021693544.1, XP_021695052.1, XP_021695053.1, XP_021695054.1, XP_021695056.1, XP_021695055.1, XP_021695057.1, XP_021695049.1, XP_001656741.1, XP_021708496.1, XP_021698902.1, XP_021701892.1, XP_021701891.1, XP_021701899.1, XP_021701890.1, XP_021701969.1, XP_021701968.1, XP_021701967.1, XP_021701966.1, XP_021701963.1, XP_021701965.1, XP_021701964.1, XP_021701897.1, XP_021701896.1, XP_021701895.1, XP_021701894.1, XP_021701893.1, XP_021709686.1, XP_021709685.1, XP_021705271.1, XP_021694135.1, XP_021695048.1, XP_001653127.1, XP_001654921.2, XP_001654487.2, XP_021699029.1, XP_021707467.1, XP_021707468.1, XP_001651741.2, XP_021706845.1, XP_021706846.1, XP_001651743.2, XP_021697529.1, XP_001656280.2, XP_021697528.1, XP_021697530.1

Subsystem: Linoleic acid metabolism